AGORA2 Salmonella enterica subsp enterica serovar Typhimurium str STm4: Urea cycle
Organism: Salmonella enterica subsp enterica serovar Typhimurium str STm4
8 reactions and 20 genes.

- Acetyl-CoA + L-glutamate => N-acetyl-L-glutamate(2-) + CoA + H+ in the cytosol. N-acetylglutamate synthase (EC 2.3.1.1), encoded by 1218146.3.3004_1.peg. MetaNetX MNXR30582.
- N(2)-acetyl-L-ornithine + H2O <=> Acetate + Ornithine in the cytosol. Acetylornithine deacetylase, reversible (EC 3.5.1.14, 3.5.1.16), encoded by 1218146.3.1226_10.peg or 1218146.3.2791.peg or 1218146.3.3526_8.peg. MetaNetX MNXR30607.
- L-arginine + Glycine <=> guanidinoacetic acid + Ornithine in the cytosol. Glycine Amidinotransferase, Cytosolic (EC 2.1.4.1), encoded by B574_RS37615 or B574_RS28990 or B574_RS48490 or WP_000130175.1. MetaNetX MNXR100312.
- Carbamoyl phosphate + Ornithine <=> L-citrulline + H+ + phosphate in the cytosol. ornithine carbamoyltransferase (EC 2.1.3.3), encoded by 1218146.3.4535_21.peg or 1218146.3.4540_21.peg. MetaNetX MNXR51003.
- H+ + Ornithine => CO2 + Putrescine in the cytosol. Ornithine Decarboxylase (EC 4.1.1.17), encoded by (B574_RS41430 or WP_000839738.1 or WP_001292402.1 or B574_RS50460) or (B574_RS46575 or B574_RS49960 or WP_000132305.1 or WP_000056576.1). Rhea 22967; KEGG R00670; MetaNetX MNXR102209.
- S-Adenosylmethioninamine + Putrescine => 5-Methylthioadenosine + H+ + Spermidine in the cytosol. Spermidine Synthase (EC 2.5.1.16), encoded by B574_RS38255. KEGG R01920; MetaNetX MNXR95860.
- 2-acetamido-5-oxopentanoate + NADP+ + phosphate <=> N-acetyl-L-gamma-glutamyl phosphate(3-) + H+ + NADPH in the cytosol. N-acetyl-g-glutamyl-phosphate reductase (EC 1.2.1.38), encoded by 1218146.3.4178.peg. MetaNetX MNXR571.
- L-Glutamate 5-semialdehyde => 1-Pyrroline-5-carboxylate + H2O + H+ in the cytosol. L-Glutamate 5-Semialdehyde Dehydratase (Spontaneous), no gene assigned. Rhea 28237; KEGG R03314; MetaNetX MNXR99897.

Genes: 1218146.3.3004_1.peg, 1218146.3.1226_10.peg, 1218146.3.2791.peg, 1218146.3.3526_8.peg, 1218146.3.4178.peg, B574_RS37615, B574_RS28990, B574_RS48490, WP_000130175.1, 1218146.3.4535_21.peg, 1218146.3.4540_21.peg, B574_RS41430, WP_000839738.1, WP_001292402.1, B574_RS50460, B574_RS46575, B574_RS49960, WP_000132305.1, WP_000056576.1, B574_RS38255